One subsystem of MCF7_ecModel_deletions_AcCoA (SysBioChalmers/EnzymeConstrained_humanModels), a genome-scale metabolic model of Homo sapiens: 16 reactions and 18 genes.

- chitin-component + H2O → N-acetylglucosamine in the cytosol. HMR_8375 (EC 3.2.1.14), encoded by MANSC1.
- ATP [cytosol] + N-acetylglucosamine [cytosol] + 0.000175144 prot_Q9UJ70 [extracellular] → ADP [cytosol] + N-acetylglucosamine-6-phosphate [cytosol]. (No1), encoded by NAGK.
- H2O [cytosol] + N-acetylglucosamine-6-phosphate [cytosol] + 1.06428e-07 prot_Q9Y303 [extracellular] → acetate [cytosol] + glucosamine-6-phosphate [cytosol]. (No1), encoded by AMDHD2.
- glucosamine-6-phosphate + H2O → pmet_HMR_4299 in the cytosol. (arm), encoded by GNPDA1 or GNPDA2.
- acetyl-CoA [cytosol] + glucosamine-6-phosphate [cytosol] + 1.25691e-05 prot_Q96EK6 [extracellular] → CoA [cytosol] + N-acetylglucosamine-6-phosphate [cytosol]. (No1), encoded by GNPNAT1.
- N-acetylglucosamine-6-phosphate [cytosol] + 9.44822e-05 prot_O95394 [extracellular] → N-acetylglucosamine-1-phosphate [cytosol]. (No1), encoded by PGM3.
- N-acetylglucosamine-1-phosphate + UTP → pmet_HMR_4158 in the cytosol. (arm), encoded by UAP1 or UAP1L1.
- fructose-6-phosphate + glutamine → pmet_HMR_4300 in the cytosol. (arm), encoded by GFPT2 or GFPT1.
- ATP + glucosamine → pmet_HMR_4494 in the cytosol. (arm), encoded by HK1 or HK2.
- UDP-N-acetyl-D-galactosamine [cytosol] + 1.12052e-06 prot_Q14376 [extracellular] → UDP-N-acetylglucosamine [cytosol]. (No1), encoded by GALE.
- H2O [cytosol] + UDP-N-acetylglucosamine [cytosol] + 8.01282e-05 prot_Q9Y223 [extracellular] → N-acetyl-D-mannosamine [cytosol] + UDP [cytosol]. (No1), encoded by GNE.
- ATP [cytosol] + N-acetyl-D-mannosamine [cytosol] + 8.01282e-05 prot_Q9Y223 [extracellular] → ADP [cytosol] + N-acetylmannosamine-6-phosphate [cytosol]. (No1), encoded by GNE.
- H2O [cytosol] + N-acetylmannosamine-6-phosphate [cytosol] + PEP [cytosol] + 0.000212044 prot_Q9NR45 [extracellular] → N-acetylneuraminate-9-phosphate [cytosol] + Pi [cytosol]. (No1), encoded by NANS.
- H2O [cytosol] + N-acetylneuraminate-9-phosphate [cytosol] + 2.86074e-07 prot_Q8TBE9 [extracellular] → N-acetylneuraminate [cytosol] + Pi [cytosol]. (No1), encoded by NANP.
- CTP [cytosol] + N-acetylneuraminate [cytosol] + 7.14082e-05 prot_Q8NFW8 [extracellular] → CMP-N-acetylneuraminate [cytosol] + PPi [cytosol]. (No1), encoded by CMAS.
- UDP-N-acetylglucosamine [cytosol] + 4.45871e-09 prot_Q14376 [extracellular] → UDP-N-acetyl-D-galactosamine [cytosol]. (reversible) (No1), encoded by GALE.

Genes: MANSC1, UAP1, UAP1L1, GALE, GNPDA1, GNPDA2, GFPT2, GFPT1, HK1, HK2, NAGK, GNE, NANS, NANP, GNPNAT1, AMDHD2, PGM3, CMAS

Subsystem: Amino sugar and nucleotide sugar metabolism